Transport reactions in Homo sapiens (part 21 of 21)
Subsystem of blankName (saracardoso/Metabolic_Models), a genome-scale metabolic model of Homo sapiens. It holds 4034 reactions and 586 genes.

3910. Transport of Sphingomyelin (D18:1/16:1)
   Sm (D18:1/16:1), Sphingomyelin [cytosol] -> Sm (D18:1/16:1), Sphingomyelin [extracellular] Closed in the default model.

3911. Transport of Sphingomyelin (D18:1/16:1), Vescicular Transport, EC 3.6.3.1
   Sm (D18:1/16:1), Sphingomyelin [extracellular] -> Sm (D18:1/16:1), Sphingomyelin [cytosol]
   Evidence: PMID 11581500, 10856719

3912. Transport of Sphingomyelin (D18:1/16:1), Active Transport, EC 3.6.3.44
   ATP [cytosol] + H2O [cytosol] + Sm (D18:1/16:1), Sphingomyelin [cytosol] -> ADP [cytosol] + H+ [cytosol] + Pi [cytosol] + Sm (D18:1/16:1), Sphingomyelin [extracellular]
   Genes: ABCB1 or ABCC1

3913. Transport of Sphingomyelin (D18:1/17:0), EC 2.3.1.13
   Sm (D18:1/17:0), Sphingomyelin [cytosol] -> Sm (D18:1/17:0), Sphingomyelin [extracellular] Closed in the default model.

3914. Transport of Sphingomyelin (D18:1/17:0), Vescicular, EC 3.6.3.1
   Sm (D18:1/17:0), Sphingomyelin [extracellular] -> Sm (D18:1/17:0), Sphingomyelin [cytosol]
   Evidence: PMID 11581500, 10856719

3915. Transport of Sphingomyelin (D18:1/17:0), Active, EC 3.6.3.44
   ATP [cytosol] + H2O [cytosol] + Sm (D18:1/17:0), Sphingomyelin [cytosol] -> ADP [cytosol] + H+ [cytosol] + Pi [cytosol] + Sm (D18:1/17:0), Sphingomyelin [extracellular]
   Genes: ABCB1 or ABCC1

3916. Transport of Sphingomyelin (D18:1/18:0)
   Sm (D18:1/18:0), Sphingomyelin [cytosol] -> Sm (D18:1/18:0), Sphingomyelin [extracellular] Closed in the default model.

3917. Transport of Sphingomyelin (D18:1/18:0), Vescicular
   Sm (D18:1/18:0), Sphingomyelin [extracellular] -> Sm (D18:1/18:0), Sphingomyelin [cytosol]
   Evidence: PMID 11581500, 10856719

3918. Transport of Sphingomyelin (D18:1/18:0), Active, EC 3.6.3.44
   ATP [cytosol] + H2O [cytosol] + Sm (D18:1/18:0), Sphingomyelin [cytosol] -> ADP [cytosol] + H+ [cytosol] + Pi [cytosol] + Sm (D18:1/18:0), Sphingomyelin [extracellular]
   Genes: ABCB1 or ABCC1

3919. Transport of Sphingomyelin (D18:1/18:1)
   Sm (D18:1/18:1), Sphingomyelin [cytosol] -> Sm (D18:1/18:1), Sphingomyelin [extracellular] Closed in the default model.

3920. Transport of Sphingomyelin (D18:1/18:1), Vescicular
   Sm (D18:1/18:1), Sphingomyelin [extracellular] -> Sm (D18:1/18:1), Sphingomyelin [cytosol]
   Evidence: PMID 11581500, 10856719

3921. Transport of Sphingomyelin (D18:1/18:1), Active, EC 3.6.3.44
   ATP [cytosol] + H2O [cytosol] + Sm (D18:1/18:1), Sphingomyelin [cytosol] -> ADP [cytosol] + H+ [cytosol] + Pi [cytosol] + Sm (D18:1/18:1), Sphingomyelin [extracellular]
   Genes: ABCB1 or ABCC1

3922. Transport of Sphingomyelin (D18:1/20:0)
   Sm (D18:1/20:0), Sphingomyelin [cytosol] -> Sm (D18:1/20:0), Sphingomyelin [extracellular] Closed in the default model.

3923. Transport of Sphingomyelin (D18:1/20:0), Vescicular
   Sm (D18:1/20:0), Sphingomyelin [extracellular] -> Sm (D18:1/20:0), Sphingomyelin [cytosol]
   Evidence: PMID 11581500, 10856719

3924. Transport of Sphingomyelin (D18:1/20:0), Active, EC 3.6.3.44
   ATP [cytosol] + H2O [cytosol] + Sm (D18:1/20:0), Sphingomyelin [cytosol] -> ADP [cytosol] + H+ [cytosol] + Pi [cytosol] + Sm (D18:1/20:0), Sphingomyelin [extracellular]
   Genes: ABCB1 or ABCC1

3925. Transport of Sphingomyelin (D18:1/20:1)
   Sm (D18:1/20:1), Sphingomyelin [cytosol] -> Sm (D18:1/20:1), Sphingomyelin [extracellular] Closed in the default model.

3926. Transport of Sphingomyelin (D18:1/20:1), Vescicular
   Sm (D18:1/20:1), Sphingomyelin [extracellular] -> Sm (D18:1/20:1), Sphingomyelin [cytosol]
   Evidence: PMID 11581500, 10856719

3927. Transport of Sphingomyelin (D18:1/20:1), Active, EC 3.6.3.44
   ATP [cytosol] + H2O [cytosol] + Sm (D18:1/20:1), Sphingomyelin [cytosol] -> ADP [cytosol] + H+ [cytosol] + Pi [cytosol] + Sm (D18:1/20:1), Sphingomyelin [extracellular]
   Genes: ABCB1 or ABCC1

3928. Transport of Sphingomyelin (D18:1/21:0)
   Sm (D18:1/21:0), Sphingomyelin [cytosol] -> Sm (D18:1/21:0), Sphingomyelin [extracellular] Closed in the default model.

3929. Transport of Sphingomyelin (D18:1/21:0), Vescicular
   Sm (D18:1/21:0), Sphingomyelin [extracellular] -> Sm (D18:1/21:0), Sphingomyelin [cytosol]
   Evidence: PMID 11581500, 10856719

3930. Transport of Sphingomyelin (D18:1/21:0), Active, EC 3.6.3.44
   ATP [cytosol] + H2O [cytosol] + Sm (D18:1/21:0), Sphingomyelin [cytosol] -> ADP [cytosol] + H+ [cytosol] + Pi [cytosol] + Sm (D18:1/21:0), Sphingomyelin [extracellular]
   Genes: ABCB1 or ABCC1

3931. Transport of Sphingomyelin (D18:1/22:0)
   Sm (D18:1/22:0), Sphingomyelin [cytosol] -> Sm (D18:1/22:0), Sphingomyelin [extracellular] Closed in the default model.

3932. Transport of Sphingomyelin (D18:1/22:0), Vescicular Transport
   Sm (D18:1/22:0), Sphingomyelin [extracellular] -> Sm (D18:1/22:0), Sphingomyelin [cytosol]
   Evidence: PMID 11581500, 10856719

3933. Transport of Sphingomyelin (D18:1/22:0), Active Transport, EC 3.6.3.44
   ATP [cytosol] + H2O [cytosol] + Sm (D18:1/22:0), Sphingomyelin [cytosol] -> ADP [cytosol] + H+ [cytosol] + Pi [cytosol] + Sm (D18:1/22:0), Sphingomyelin [extracellular]
   Genes: ABCB1 or ABCC1

3934. Transport of Sphingomyelin (D18:1/22:1), EC 2.3.1.13
   Sm (D18:1/22:1), Sphingomyelin [cytosol] -> Sm (D18:1/22:1), Sphingomyelin [extracellular] Closed in the default model.

3935. Transport of Sphingomyelin (D18:1/22:1), Vescicular
   Sm (D18:1/22:1), Sphingomyelin [extracellular] -> Sm (D18:1/22:1), Sphingomyelin [cytosol]
   Evidence: PMID 11581500, 10856719

3936. Transport of Sphingomyelin (D18:1/22:1), Active, EC 3.6.3.44
   ATP [cytosol] + H2O [cytosol] + Sm (D18:1/22:1), Sphingomyelin [cytosol] -> ADP [cytosol] + H+ [cytosol] + Pi [cytosol] + Sm (D18:1/22:1), Sphingomyelin [extracellular]
   Genes: ABCB1 or ABCC1

3937. Transport of Sphingomyelin (D18:1/23:0)
   Sm (D18:1/23:0), Sphingomyelin [cytosol] -> Sm (D18:1/23:0), Sphingomyelin [extracellular] Closed in the default model.

3938. Transport of Sphingomyelin (D18:1/23:0), Vescicular
   Sm (D18:1/23:0), Sphingomyelin [extracellular] -> Sm (D18:1/23:0), Sphingomyelin [cytosol]
   Evidence: PMID 11581500, 10856719

3939. Transport of Sphingomyelin (D18:1/23:0), Active, EC 3.6.3.44
   ATP [cytosol] + H2O [cytosol] + Sm (D18:1/23:0), Sphingomyelin [cytosol] -> ADP [cytosol] + H+ [cytosol] + Pi [cytosol] + Sm (D18:1/23:0), Sphingomyelin [extracellular]
   Genes: ABCB1 or ABCC1

3940. Transport of Sphingomyelin (D18:0/24:0)
   Sm (D18:0/24:0), Sphingomyelin [cytosol] -> Sm (D18:0/24:0), Sphingomyelin [extracellular] Closed in the default model.

3941. Transport of Sphingomyelin (D18:0/24:0), Vescicular Transport
   Sm (D18:0/24:0), Sphingomyelin [extracellular] -> Sm (D18:0/24:0), Sphingomyelin [cytosol]
   Evidence: PMID 11581500, 10856719

3942. Transport of Sphingomyelin (D18:0/24:0), Active Transport, EC 3.6.3.44
   ATP [cytosol] + H2O [cytosol] + Sm (D18:0/24:0), Sphingomyelin [cytosol] -> ADP [cytosol] + H+ [cytosol] + Pi [cytosol] + Sm (D18:0/24:0), Sphingomyelin [extracellular]
   Genes: ABCB1 or ABCC1

3943. Transport of Sphingomyelin (D18:0/25:0)
   Sm (D18:0/25:0), Sphingomyelin [cytosol] -> Sm (D18:0/25:0), Sphingomyelin [extracellular] Closed in the default model.

3944. Transport of Sphingomyelin (D18:0/25:0), Vescicular Transport
   Sm (D18:0/25:0), Sphingomyelin [extracellular] -> Sm (D18:0/25:0), Sphingomyelin [cytosol]
   Evidence: PMID 11581500, 10856719

3945. Transport of Sphingomyelin (D18:0/25:0), Active Transport, EC 3.6.3.44
   ATP [cytosol] + H2O [cytosol] + Sm (D18:0/25:0), Sphingomyelin [cytosol] -> ADP [cytosol] + H+ [cytosol] + Pi [cytosol] + Sm (D18:0/25:0), Sphingomyelin [extracellular]
   Genes: ABCB1 or ABCC1

3946. Transport of 2-Hydroxy-Isocaproate, Extracellular, Uptake, EC 3.6.3.44
   2-Hydroxy-Isocaproate [extracellular] -> 2-Hydroxy-Isocaproate [cytosol] Closed in the default model.

3947. Transport of 2-Hydroxy-Isocaproate, Extracellular, Secretion
   2-Hydroxy-Isocaproate [cytosol] -> 2-Hydroxy-Isocaproate [extracellular] Closed in the default model.

3948. Facilitated Diffusion via Aquaporin into Extracellular Space, EC 3.6.3.44
   methylamine [cytosol] <-> methylamine [extracellular]
   Genes: AQP8
   Evidence: PMID 15948717

3949. Transport via Proton Antiport (Ammonium Transporter Rh Type C Or Type B) into Extracellular Space
   H+ [cytosol] + methylamine [extracellular] -> H+ [extracellular] + methylamine [cytosol]
   Genes: RHBG or RHCG Closed in the default model.

3950. Uptake via Octn2 Transporter into Extracellular Space
   Na+ [extracellular] + hexadecenoylcarnitine(9) [extracellular] -> hexadecenoylcarnitine(9) [cytosol] + Na+ [cytosol]
   Genes: SLC1A5 or SLC22A5
   Evidence: PMID 9685390, 11306651 Closed in the default model.

3951. Passive Diffusion into Extracellular Space
   hexadecenoylcarnitine(9) [cytosol] <-> hexadecenoylcarnitine(9) [extracellular]
   Evidence: PMID 26037250

3952. Transport As Vitamin D
   calcitriol [extracellular] -> calcitriol [cytosol]
   Genes: NPC1L1 or SCARB1 or CD36

3953. Assumed Passive Diffusion into Extracellular Space
   calcitriol [cytosol] -> calcitriol [extracellular] Closed in the default model.

3954. Transport of Apo B, Extracellular
   apoB100 [cytosol] -> apoB100 [extracellular] Closed in the default model.

3955. Transport of Apo B, Extracellular
   apoB100 [extracellular] -> apoB100 [cytosol] Closed in the default model.

3956. Transport of Apo C1, Extracellular
   apoC1 [cytosol] -> apoC1 [extracellular] Closed in the default model.

3957. Transport of Apo C1, Extracellular
   apoC1 [extracellular] -> apoC1 [cytosol] Closed in the default model.

3958. Transport of Apo C2, Extracellular
   apoC2 [cytosol] -> apoC2 [extracellular] Closed in the default model.

3959. Transport of Apo C2, Extracellular
   apoC2 [extracellular] -> apoC2 [cytosol] Closed in the default model.

3960. Transport of Apo C3, Extracellular
   apoC3 [cytosol] -> apoC3 [extracellular] Closed in the default model.

3961. Transport of Apo C3, Extracellular
   apoC3 [extracellular] -> apoC3 [cytosol] Closed in the default model.

3962. Transport of Apo E, Extracellular
   apoE [cytosol] -> apoE [extracellular]

3963. Transport of Apo E, Extracellular
   apoE [extracellular] -> apoE [cytosol] Closed in the default model.

3964. 12-Dehydrocholic acid ABC bile acid transporter
   ATP [cytosol] + H2O [cytosol] + 12-Dehydrocholic acid; 12-Oxodeoxycholic acid; 12oxo-3alpha,7alpha-Dihydroxy-5beta-cholan-24-oic acid [cytosol] -> ADP [cytosol] + H+ [cytosol] + Pi [cytosol] + 12-Dehydrocholic acid; 12-Oxodeoxycholic acid; 12oxo-3alpha,7alpha-Dihydroxy-5beta-cholan-24-oic acid [extracellular]
   Genes: ABCC2 or ABCB11 or ABCC3 or ABCC4
   Evidence: PMID 25210150, 26579438, 23506869 Closed in the default model.

3965. 12-Dehydrocholic acid transport via bicarbonate countertransport
   HCO3- [cytosol] + 12-Dehydrocholic acid; 12-Oxodeoxycholic acid; 12oxo-3alpha,7alpha-Dihydroxy-5beta-cholan-24-oic acid [extracellular] -> HCO3- [extracellular] + 12-Dehydrocholic acid; 12-Oxodeoxycholic acid; 12oxo-3alpha,7alpha-Dihydroxy-5beta-cholan-24-oic acid [cytosol]
   Genes: SLCO1B3 or SLCO1B1 or SLC51A or SLC51B
   Evidence: PMID 25210150, 26579438 Closed in the default model.

3966. 12-Dehydrocholic acid transport via sodium cotransport
   2 Na+ [extracellular] + 12-Dehydrocholic acid; 12-Oxodeoxycholic acid; 12oxo-3alpha,7alpha-Dihydroxy-5beta-cholan-24-oic acid [extracellular] -> 2 Na+ [cytosol] + 12-Dehydrocholic acid; 12-Oxodeoxycholic acid; 12oxo-3alpha,7alpha-Dihydroxy-5beta-cholan-24-oic acid [cytosol]
   Genes: SLC10A1 or SLC10A2
   Evidence: PMID 25210150, 26579438 Closed in the default model.

3967. 3-Dehydrochenodeoxycholic acid ABC bile acid transporter
   ATP [cytosol] + H2O [cytosol] + 3-Dehydrochenodeoxychollyc acid; 7oxo-3alpha-hydroxy-5beta-cholan-24-oic acid [cytosol] -> ADP [cytosol] + H+ [cytosol] + Pi [cytosol] + 3-Dehydrochenodeoxychollyc acid; 7oxo-3alpha-hydroxy-5beta-cholan-24-oic acid [extracellular]
   Genes: ABCC2 or ABCB11 or ABCC3 or ABCC4
   Evidence: PMID 25210150, 26579438, 23506869 Closed in the default model.

3968. 3-Dehydrochenodeoxycholic acid transport via bicarbonate countertransport
   HCO3- [cytosol] + 3-Dehydrochenodeoxychollyc acid; 7oxo-3alpha-hydroxy-5beta-cholan-24-oic acid [extracellular] -> HCO3- [extracellular] + 3-Dehydrochenodeoxychollyc acid; 7oxo-3alpha-hydroxy-5beta-cholan-24-oic acid [cytosol]
   Genes: SLCO1B3 or SLCO1B1 or SLC51A or SLC51B
   Evidence: PMID 25210150, 26579438 Closed in the default model.

3969. 3-Dehydrochenodeoxycholic acid transport via sodium cotransport
   2 Na+ [extracellular] + 3-Dehydrochenodeoxychollyc acid; 7oxo-3alpha-hydroxy-5beta-cholan-24-oic acid [extracellular] -> 2 Na+ [cytosol] + 3-Dehydrochenodeoxychollyc acid; 7oxo-3alpha-hydroxy-5beta-cholan-24-oic acid [cytosol]
   Genes: SLC10A1 or SLC10A2
   Evidence: PMID 25210150, 26579438 Closed in the default model.

3970. 3-Dehydrocholic acid  ABC bile acid transporter
   ATP [cytosol] + H2O [cytosol] + 3-Dehydrocholic acid; 3oxo-7alpha,12alpha-Dihydroxy-5beta-cholan-24-oic acid [cytosol] -> ADP [cytosol] + H+ [cytosol] + Pi [cytosol] + 3-Dehydrocholic acid; 3oxo-7alpha,12alpha-Dihydroxy-5beta-cholan-24-oic acid [extracellular]
   Genes: ABCC2 or ABCB11 or ABCC3 or ABCC4
   Evidence: PMID 25210150, 26579438, 23506869 Closed in the default model.

3971. 3-Dehydrocholic acid  transport via bicarbonate countertransport
   HCO3- [cytosol] + 3-Dehydrocholic acid; 3oxo-7alpha,12alpha-Dihydroxy-5beta-cholan-24-oic acid [extracellular] -> HCO3- [extracellular] + 3-Dehydrocholic acid; 3oxo-7alpha,12alpha-Dihydroxy-5beta-cholan-24-oic acid [cytosol]
   Genes: SLCO1B3 or SLCO1B1 or SLC51A or SLC51B
   Evidence: PMID 25210150, 26579438 Closed in the default model.

3972. 3-Dehydrocholic acid  transport via sodium cotransport
   2 Na+ [extracellular] + 3-Dehydrocholic acid; 3oxo-7alpha,12alpha-Dihydroxy-5beta-cholan-24-oic acid [extracellular] -> 2 Na+ [cytosol] + 3-Dehydrocholic acid; 3oxo-7alpha,12alpha-Dihydroxy-5beta-cholan-24-oic acid [cytosol]
   Genes: SLC10A1 or SLC10A2
   Evidence: PMID 25210150, 26579438 Closed in the default model.

3973. 3-dehydro-deoxycholic acid ABC bile acid transporter
   ATP [cytosol] + H2O [cytosol] + 3-dehydro-Deoxycholate [cytosol] -> ADP [cytosol] + H+ [cytosol] + Pi [cytosol] + 3-dehydro-Deoxycholate [extracellular]
   Genes: ABCC2 or ABCB11 or ABCC3
   Evidence: PMID 25210150, 26579438 Closed in the default model.

3974. 3-dehydro-deoxycholic acid transport via bicarbonate countertransport
   HCO3- [cytosol] + 3-dehydro-Deoxycholate [extracellular] -> HCO3- [extracellular] + 3-dehydro-Deoxycholate [cytosol]
   Genes: SLCO1B3 or SLCO1B1 or SLC51A or SLC51B
   Evidence: PMID 25210150, 26579438 Closed in the default model.

3975. 3-dehydro-deoxycholic acid transport via sodium cotransport
   2 Na+ [extracellular] + 3-dehydro-Deoxycholate [extracellular] -> 2 Na+ [cytosol] + 3-dehydro-Deoxycholate [cytosol]
   Genes: SLC10A1 or SLC10A2
   Evidence: PMID 25210150, 26579438 Closed in the default model.

3976. 3-dehydro-lithocholic acid ABC bile acid transporter
   ATP [cytosol] + H2O [cytosol] + 3-dehydro-Lithocholate [cytosol] -> ADP [cytosol] + H+ [cytosol] + Pi [cytosol] + 3-dehydro-Lithocholate [extracellular]
   Genes: ABCC2 or ABCB11 or ABCC3
   Evidence: PMID 25210150, 26579438 Closed in the default model.

3977. 3-dehydro-lithocholic acid transport via bicarbonate countertransport
   HCO3- [cytosol] + 3-dehydro-Lithocholate [extracellular] -> HCO3- [extracellular] + 3-dehydro-Lithocholate [cytosol]
   Genes: SLCO1B3 or SLCO1B1 or SLC51A or SLC51B
   Evidence: PMID 25210150, 26579438 Closed in the default model.

3978. 3-dehydro-lithocholic acid transport via sodium cotransport
   2 Na+ [extracellular] + 3-dehydro-Lithocholate [extracellular] -> 2 Na+ [cytosol] + 3-dehydro-Lithocholate [cytosol]
   Genes: SLC10A1 or SLC10A2
   Evidence: PMID 25210150, 26579438 Closed in the default model.

3979. 7-Dehydrochenodeoxycholic acid ABC bile acid transporter
   ATP [cytosol] + H2O [cytosol] + 7-Dehydrochenodeoxycholic acid; 7oxo-3alpha-hydroxy-5beta-cholan-24-oic acid [cytosol] -> ADP [cytosol] + H+ [cytosol] + Pi [cytosol] + 7-Dehydrochenodeoxycholic acid; 7oxo-3alpha-hydroxy-5beta-cholan-24-oic acid [extracellular]
   Genes: ABCC2 or ABCB11 or ABCC3 or ABCC4
   Evidence: PMID 25210150, 26579438, 23506869 Closed in the default model.

3980. 7-Dehydrochenodeoxycholic acid transport via bicarbonate countertransport
   HCO3- [cytosol] + 7-Dehydrochenodeoxycholic acid; 7oxo-3alpha-hydroxy-5beta-cholan-24-oic acid [extracellular] -> HCO3- [extracellular] + 7-Dehydrochenodeoxycholic acid; 7oxo-3alpha-hydroxy-5beta-cholan-24-oic acid [cytosol]
   Genes: SLCO1B3 or SLCO1B1 or SLC51A or SLC51B
   Evidence: PMID 25210150, 26579438 Closed in the default model.

3981. 7-Dehydrochenodeoxycholic acid transport via sodium cotransport
   2 Na+ [extracellular] + 7-Dehydrochenodeoxycholic acid; 7oxo-3alpha-hydroxy-5beta-cholan-24-oic acid [extracellular] -> 2 Na+ [cytosol] + 7-Dehydrochenodeoxycholic acid; 7oxo-3alpha-hydroxy-5beta-cholan-24-oic acid [cytosol]
   Genes: SLC10A1 or SLC10A2
   Evidence: PMID 25210150, 26579438 Closed in the default model.

3982. 7-Dehydrocholic acid ABC bile acid transporter
   ATP [cytosol] + H2O [cytosol] + 7-Dehydrocholic acid; 7-Oxodeoxycholic acid; 7oxo-3alpha,12alpha-Dihydroxy-5beta-cholan-24-oic acid [cytosol] -> ADP [cytosol] + H+ [cytosol] + Pi [cytosol] + 7-Dehydrocholic acid; 7-Oxodeoxycholic acid; 7oxo-3alpha,12alpha-Dihydroxy-5beta-cholan-24-oic acid [extracellular]
   Genes: ABCC2 or ABCB11 or ABCC3 or ABCC4
   Evidence: PMID 25210150, 26579438, 23506869 Closed in the default model.

3983. 7-Dehydrocholic acid transport via bicarbonate countertransport
   HCO3- [cytosol] + 7-Dehydrocholic acid; 7-Oxodeoxycholic acid; 7oxo-3alpha,12alpha-Dihydroxy-5beta-cholan-24-oic acid [extracellular] -> HCO3- [extracellular] + 7-Dehydrocholic acid; 7-Oxodeoxycholic acid; 7oxo-3alpha,12alpha-Dihydroxy-5beta-cholan-24-oic acid [cytosol]
   Genes: SLCO1B3 or SLCO1B1 or SLC51A or SLC51B
   Evidence: PMID 25210150, 26579438 Closed in the default model.

3984. 7-Dehydrocholic acid transport via sodium cotransport
   2 Na+ [extracellular] + 7-Dehydrocholic acid; 7-Oxodeoxycholic acid; 7oxo-3alpha,12alpha-Dihydroxy-5beta-cholan-24-oic acid [extracellular] -> 2 Na+ [cytosol] + 7-Dehydrocholic acid; 7-Oxodeoxycholic acid; 7oxo-3alpha,12alpha-Dihydroxy-5beta-cholan-24-oic acid [cytosol]
   Genes: SLC10A1 or SLC10A2
   Evidence: PMID 25210150, 26579438 Closed in the default model.

3985. Cholic acid 3-sulfate ABC bile acid transporter
   ATP [cytosol] + H2O [cytosol] + Cholic acid 3-sulfate [cytosol] -> ADP [cytosol] + H+ [cytosol] + Pi [cytosol] + Cholic acid 3-sulfate [extracellular]
   Genes: ABCC2 or ABCC3 or ABCG2 or ABCC4
   Evidence: PMID 19131563, 25210150 Closed in the default model.

3986. Cholic acid 3-sulfate transport via bicarbonate countertransport
   HCO3- [cytosol] + Cholic acid 3-sulfate [extracellular] -> HCO3- [extracellular] + Cholic acid 3-sulfate [cytosol]
   Genes: SLCO1B3 or SLCO1B1
   Evidence: PMID 19131563 Closed in the default model.

3987. Coprostanol ABC bile acid transporter
   ATP [cytosol] + H2O [cytosol] + Coprostanol [cytosol] -> ADP [cytosol] + H+ [cytosol] + Pi [cytosol] + Coprostanol [extracellular]
   Genes: ABCC2 or ABCB11 or ABCC3 or ABCC4
   Evidence: PMID 25210150, 26579438, 23506869 Closed in the default model.

3988. Coprostanol transport via bicarbonate countertransport
   HCO3- [cytosol] + Coprostanol [extracellular] -> HCO3- [extracellular] + Coprostanol [cytosol]
   Genes: SLCO1B3 or SLCO1B1 or SLC51A or SLC51B
   Evidence: PMID 25210150, 26579438 Closed in the default model.

3989. Coprostanol transport via sodium cotransport
   2 Na+ [extracellular] + Coprostanol [extracellular] -> 2 Na+ [cytosol] + Coprostanol [cytosol]
   Genes: SLC10A1 or SLC10A2
   Evidence: PMID 25210150, 26579438 Closed in the default model.

3990. Deoxycholic acid 3-sulfate ABC bile acid transporter
   ATP [cytosol] + H2O [cytosol] + Deoxycholic acid 3-sulfate [cytosol] -> ADP [cytosol] + H+ [cytosol] + Pi [cytosol] + Deoxycholic acid 3-sulfate [extracellular]
   Genes: ABCC2 or ABCC3 or ABCG2 or ABCC4
   Evidence: PMID 19131563, 25210150 Closed in the default model.

3991. Deoxycholic acid 3-sulfate transport via bicarbonate countertransport
   HCO3- [cytosol] + Deoxycholic acid 3-sulfate [extracellular] -> HCO3- [extracellular] + Deoxycholic acid 3-sulfate [cytosol]
   Genes: SLCO1B3 or SLCO1B1
   Evidence: PMID 19131563 Closed in the default model.

3992. Glycocholic acid 3-sulfate ABC bile acid transporter
   ATP [cytosol] + H2O [cytosol] + Glycocholic acid 3-sulfate [cytosol] -> ADP [cytosol] + H+ [cytosol] + Pi [cytosol] + Glycocholic acid 3-sulfate [extracellular]
   Genes: ABCC2 or ABCC3 or ABCG2 or ABCC4
   Evidence: PMID 19131563, 25210150 Closed in the default model.

3993. Glycocholic acid 3-sulfate transport via bicarbonate countertransport
   HCO3- [cytosol] + Glycocholic acid 3-sulfate [extracellular] -> HCO3- [extracellular] + Glycocholic acid 3-sulfate [cytosol]
   Genes: SLCO1B3 or SLCO1B1
   Evidence: PMID 19131563 Closed in the default model.

3994. Glycochenodeoxycholic acid 3-sulfate ABC bile acid transporter
   ATP [cytosol] + H2O [cytosol] + Glycochenodeoxycholic acid 3-sulfate [cytosol] -> ADP [cytosol] + H+ [cytosol] + Pi [cytosol] + Glycochenodeoxycholic acid 3-sulfate [extracellular]
   Genes: ABCC2 or ABCC3 or ABCG2 or ABCC4
   Evidence: PMID 19131563, 25210150 Closed in the default model.

3995. Glycochenodeoxycholic acid 3-sulfate via bicarbonate countertransport
   HCO3- [cytosol] + Glycochenodeoxycholic acid 3-sulfate [extracellular] -> HCO3- [extracellular] + Glycochenodeoxycholic acid 3-sulfate [cytosol]
   Genes: SLCO1B3 or SLCO1B1
   Evidence: PMID 19131563 Closed in the default model.

3996. Glycodeoxycholic acid 3-sulfate ABC bile acid transporter
   ATP [cytosol] + H2O [cytosol] + Glycodeoxycholic acid 3-sulfate [cytosol] -> ADP [cytosol] + H+ [cytosol] + Pi [cytosol] + Glycodeoxycholic acid 3-sulfate [extracellular]
   Genes: ABCC2 or ABCC3 or ABCG2 or ABCC4
   Evidence: PMID 19131563, 25210150 Closed in the default model.

3997. Glycodeoxycholic acid 3-sulfate via bicarbonate countertransport
   HCO3- [cytosol] + Glycodeoxycholic acid 3-sulfate [extracellular] -> HCO3- [extracellular] + Glycodeoxycholic acid 3-sulfate [cytosol]
   Genes: SLCO1B3 or SLCO1B1
   Evidence: PMID 19131563 Closed in the default model.

3998. Glycoursodeoxycholic acid 3-sulfate ABC bile acid transporter
   ATP [cytosol] + H2O [cytosol] + Glycoursodeoxycholic acid 3-sulfate [cytosol] -> ADP [cytosol] + H+ [cytosol] + Pi [cytosol] + Glycoursodeoxycholic acid 3-sulfate [extracellular]
   Genes: ABCC2 or ABCC3 or ABCG2 or ABCC4
   Evidence: PMID 19131563, 25210150 Closed in the default model.

3999. Glycoursodeoxycholic acid 3-sulfate via bicarbonate countertransport
   HCO3- [cytosol] + Glycoursodeoxycholic acid 3-sulfate [extracellular] -> HCO3- [extracellular] + Glycoursodeoxycholic acid 3-sulfate [cytosol]
   Genes: SLCO1B3 or SLCO1B1
   Evidence: PMID 19131563 Closed in the default model.

4000. hyocholic acid ABC bile acid transporter
   ATP [cytosol] + H2O [cytosol] + Hyocholic acid; gamma-Muricholate [cytosol] -> ADP [cytosol] + H+ [cytosol] + Pi [cytosol] + Hyocholic acid; gamma-Muricholate [extracellular]
   Genes: ABCC2 or ABCB11 or ABCC3
   Evidence: PMID 25210150, 26579438 Closed in the default model.

4001. hyocholic acid transport via bicarbonate countertransport
   HCO3- [cytosol] + Hyocholic acid; gamma-Muricholate [extracellular] -> HCO3- [extracellular] + Hyocholic acid; gamma-Muricholate [cytosol]
   Genes: SLCO1B3 or SLCO1B1 or SLC51A or SLC51B
   Evidence: PMID 25210150, 26579438 Closed in the default model.

4002. Bile salt transport (hyocholic acid)
   Hyocholic acid; gamma-Muricholate [cytosol] -> Hyocholic acid; gamma-Muricholate [endoplasmic reticulum]
   Evidence: PMID 15975683 Closed in the default model.

4003. hyocholic acid transport via sodium cotransport
   2 Na+ [extracellular] + Hyocholic acid; gamma-Muricholate [extracellular] -> 2 Na+ [cytosol] + Hyocholic acid; gamma-Muricholate [cytosol]
   Genes: SLC10A1 or SLC10A2
   Evidence: PMID 25210150, 26579438 Closed in the default model.

4004. Isochenodeoxycholic acid ABC bile acid transporter
   ATP [cytosol] + H2O [cytosol] + Isochenodeoxycholic acid; 3beta,7alpha-Dihydroxy-5beta-cholanic acid [cytosol] -> ADP [cytosol] + H+ [cytosol] + Pi [cytosol] + Isochenodeoxycholic acid; 3beta,7alpha-Dihydroxy-5beta-cholanic acid [extracellular]
   Genes: ABCC2 or ABCB11 or ABCC3 or ABCC4
   Evidence: PMID 25210150, 26579438, 23506869 Closed in the default model.

4005. Isochenodeoxycholic acid transport via bicarbonate countertransport
   HCO3- [cytosol] + Isochenodeoxycholic acid; 3beta,7alpha-Dihydroxy-5beta-cholanic acid [extracellular] -> HCO3- [extracellular] + Isochenodeoxycholic acid; 3beta,7alpha-Dihydroxy-5beta-cholanic acid [cytosol]
   Genes: SLCO1B3 or SLCO1B1 or SLC51A or SLC51B
   Evidence: PMID 25210150, 26579438 Closed in the default model.

4006. Isochenodeoxycholic acid transport via sodium cotransport
   2 Na+ [extracellular] + Isochenodeoxycholic acid; 3beta,7alpha-Dihydroxy-5beta-cholanic acid [extracellular] -> 2 Na+ [cytosol] + Isochenodeoxycholic acid; 3beta,7alpha-Dihydroxy-5beta-cholanic acid [cytosol]
   Genes: SLC10A1 or SLC10A2
   Evidence: PMID 25210150, 26579438 Closed in the default model.

4007. Isocholic acid ABC bile acid transporter
   ATP [cytosol] + H2O [cytosol] + Isochenodeoxycholic acid; 3beta,7alpha,12alpha-Trihydroxy-5beta-cholanic acid [cytosol] -> ADP [cytosol] + H+ [cytosol] + Pi [cytosol] + Isochenodeoxycholic acid; 3beta,7alpha,12alpha-Trihydroxy-5beta-cholanic acid [extracellular]
   Genes: ABCC2 or ABCB11 or ABCC3 or ABCC4
   Evidence: PMID 25210150, 26579438, 23506869 Closed in the default model.

4008. Isocholic acid transport via bicarbonate countertransport
   HCO3- [cytosol] + Isochenodeoxycholic acid; 3beta,7alpha,12alpha-Trihydroxy-5beta-cholanic acid [extracellular] -> HCO3- [extracellular] + Isochenodeoxycholic acid; 3beta,7alpha,12alpha-Trihydroxy-5beta-cholanic acid [cytosol]
   Genes: SLCO1B3 or SLCO1B1 or SLC51A or SLC51B
   Evidence: PMID 25210150, 26579438 Closed in the default model.

4009. Isocholic acid transport via sodium cotransport
   2 Na+ [extracellular] + Isochenodeoxycholic acid; 3beta,7alpha,12alpha-Trihydroxy-5beta-cholanic acid [extracellular] -> 2 Na+ [cytosol] + Isochenodeoxycholic acid; 3beta,7alpha,12alpha-Trihydroxy-5beta-cholanic acid [cytosol]
   Genes: SLC10A1 or SLC10A2
   Evidence: PMID 25210150, 26579438 Closed in the default model.

4010. Lithocholic acid 3-sulfate ABC bile acid transporter
   ATP [cytosol] + H2O [cytosol] + Lithocholic acid 3-sulfate [cytosol] -> ADP [cytosol] + H+ [cytosol] + Pi [cytosol] + Lithocholic acid 3-sulfate [extracellular]
   Genes: ABCC2 or ABCC3 or ABCG2 or ABCC4
   Evidence: PMID 19131563, 25210150 Closed in the default model.

4011. Lithocholic acid 3-sulfate transport via bicarbonate countertransport
   HCO3- [cytosol] + Lithocholic acid 3-sulfate [extracellular] -> HCO3- [extracellular] + Lithocholic acid 3-sulfate [cytosol]
   Genes: SLCO1B3 or SLCO1B1
   Evidence: PMID 19131563 Closed in the default model.

4012. Taurocholic acid 3-sulfate ABC bile acid transporter
   ATP [cytosol] + H2O [cytosol] + Taurocholic acid 3-sulfate [cytosol] -> ADP [cytosol] + H+ [cytosol] + Pi [cytosol] + Taurocholic acid 3-sulfate [extracellular]
   Genes: ABCC2 or ABCC3 or ABCG2 or ABCC4
   Evidence: PMID 19131563, 25210150 Closed in the default model.

4013. Taurocholic acid 3-sulfate transport via bicarbonate countertransport
   HCO3- [cytosol] + Taurocholic acid 3-sulfate [extracellular] -> HCO3- [extracellular] + Taurocholic acid 3-sulfate [cytosol]
   Genes: SLCO1B3 or SLCO1B1
   Evidence: PMID 19131563 Closed in the default model.

4014. Taurochenodeoxycholic acid 3-sulfate ABC bile acid transporter
   ATP [cytosol] + H2O [cytosol] + Taurochenodeoxycholic acid 3-sulfate [cytosol] -> ADP [cytosol] + H+ [cytosol] + Pi [cytosol] + Taurochenodeoxycholic acid 3-sulfate [extracellular]
   Genes: ABCC2 or ABCC3 or ABCG2 or ABCC4
   Evidence: PMID 19131563, 25210150 Closed in the default model.

4015. Taurochenodeoxycholic acid 3-sulfate transport via bicarbonate countertransport
   HCO3- [cytosol] + Taurochenodeoxycholic acid 3-sulfate [extracellular] -> HCO3- [extracellular] + Taurochenodeoxycholic acid 3-sulfate [cytosol]
   Genes: SLCO1B3 or SLCO1B1
   Evidence: PMID 19131563 Closed in the default model.

4016. Taurodeoxycholic acid 3-sulfate ABC bile acid transporter
   ATP [cytosol] + H2O [cytosol] + Taurodeoxycholic acid 3-sulfate [cytosol] -> ADP [cytosol] + H+ [cytosol] + Pi [cytosol] + Taurodeoxycholic acid 3-sulfate [extracellular]
   Genes: ABCC2 or ABCC3 or ABCG2 or ABCC4
   Evidence: PMID 19131563, 25210150 Closed in the default model.

4017. Taurodeoxycholic acid 3-sulfate transport via bicarbonate countertransport
   HCO3- [cytosol] + Taurodeoxycholic acid 3-sulfate [extracellular] -> HCO3- [extracellular] + Taurodeoxycholic acid 3-sulfate [cytosol]
   Genes: SLCO1B3 or SLCO1B1
   Evidence: PMID 19131563 Closed in the default model.

4018. taurohyocholic acid ABC bile acid transporter
   ATP [cytosol] + H2O [cytosol] + Taurohyocholic acid; N-(3alpha,6alpha,7alpha-Trihydroxy-5beta-cholan-24-oyl)taurine [cytosol] -> ADP [cytosol] + H+ [cytosol] + Pi [cytosol] + Taurohyocholic acid; N-(3alpha,6alpha,7alpha-Trihydroxy-5beta-cholan-24-oyl)taurine [extracellular]
   Genes: ABCC2 or ABCB11 or ABCC3
   Evidence: PMID 25210150, 26579438 Closed in the default model.

4019. taurohyocholic acid transport via bicarbonate countertransport
   HCO3- [cytosol] + Taurohyocholic acid; N-(3alpha,6alpha,7alpha-Trihydroxy-5beta-cholan-24-oyl)taurine [extracellular] -> HCO3- [extracellular] + Taurohyocholic acid; N-(3alpha,6alpha,7alpha-Trihydroxy-5beta-cholan-24-oyl)taurine [cytosol]
   Genes: SLCO1B3 or SLCO1B1 or SLC51A or SLC51B
   Evidence: PMID 25210150, 26579438 Closed in the default model.

4020. taurohyocholic acid transport via sodium cotransport
   2 Na+ [extracellular] + Taurohyocholic acid; N-(3alpha,6alpha,7alpha-Trihydroxy-5beta-cholan-24-oyl)taurine [extracellular] -> 2 Na+ [cytosol] + Taurohyocholic acid; N-(3alpha,6alpha,7alpha-Trihydroxy-5beta-cholan-24-oyl)taurine [cytosol]
   Genes: SLC10A1 or SLC10A2
   Evidence: PMID 25210150, 26579438 Closed in the default model.

4021. Tauroursodeoxycholic acid 3-sulfate ABC bile acid transporter
   ATP [cytosol] + H2O [cytosol] + Tauroursodeoxycholic acid 3-sulfate [cytosol] -> ADP [cytosol] + H+ [cytosol] + Pi [cytosol] + Tauroursodeoxycholic acid 3-sulfate [extracellular]
   Genes: ABCC2 or ABCC3 or ABCG2 or ABCC4
   Evidence: PMID 19131563, 25210150 Closed in the default model.

4022. Tauroursodeoxycholic acid 3-sulfate transport via bicarbonate countertransport
   HCO3- [cytosol] + Tauroursodeoxycholic acid 3-sulfate [extracellular] -> HCO3- [extracellular] + Tauroursodeoxycholic acid 3-sulfate [cytosol]
   Genes: SLCO1B3 or SLCO1B1
   Evidence: PMID 19131563 Closed in the default model.

4023. Ursocholic acid ABC bile acid transporter
   ATP [cytosol] + H2O [cytosol] + Ursocholic acid; 3alpha,7beta,12alpha-Trihydroxy-5beta-cholan-24-oic acid; 3alpha,7beta,12alpha-Trihydroxy-5beta-cholanic acid; 7beta-Hydroxyisocholic acid; 7-Epicholic acid [cytosol] -> ADP [cytosol] + H+ [cytosol] + Pi [cytosol] + Ursocholic acid; 3alpha,7beta,12alpha-Trihydroxy-5beta-cholan-24-oic acid; 3alpha,7beta,12alpha-Trihydroxy-5beta-cholanic acid; 7beta-Hydroxyisocholic acid; 7-Epicholic acid [extracellular]
   Genes: ABCC2 or ABCB11 or ABCC3 or ABCC4
   Evidence: PMID 25210150, 26579438, 23506869 Closed in the default model.

4024. Ursocholic acid transport via bicarbonate countertransport
   HCO3- [cytosol] + Ursocholic acid; 3alpha,7beta,12alpha-Trihydroxy-5beta-cholan-24-oic acid; 3alpha,7beta,12alpha-Trihydroxy-5beta-cholanic acid; 7beta-Hydroxyisocholic acid; 7-Epicholic acid [extracellular] -> HCO3- [extracellular] + Ursocholic acid; 3alpha,7beta,12alpha-Trihydroxy-5beta-cholan-24-oic acid; 3alpha,7beta,12alpha-Trihydroxy-5beta-cholanic acid; 7beta-Hydroxyisocholic acid; 7-Epicholic acid [cytosol]
   Genes: SLCO1B3 or SLCO1B1 or SLC51A or SLC51B
   Evidence: PMID 25210150, 26579438 Closed in the default model.

4025. Ursocholic acid transport via sodium cotransport
   2 Na+ [extracellular] + Ursocholic acid; 3alpha,7beta,12alpha-Trihydroxy-5beta-cholan-24-oic acid; 3alpha,7beta,12alpha-Trihydroxy-5beta-cholanic acid; 7beta-Hydroxyisocholic acid; 7-Epicholic acid [extracellular] -> 2 Na+ [cytosol] + Ursocholic acid; 3alpha,7beta,12alpha-Trihydroxy-5beta-cholan-24-oic acid; 3alpha,7beta,12alpha-Trihydroxy-5beta-cholanic acid; 7beta-Hydroxyisocholic acid; 7-Epicholic acid [cytosol]
   Genes: SLC10A1 or SLC10A2
   Evidence: PMID 25210150, 26579438 Closed in the default model.

4026. MAR10082
   ATP [cytosol] + H2O [cytosol] + omega-muricholic acid [cytosol] -> ADP [cytosol] + H+ [cytosol] + Pi [cytosol] + omega-muricholic acid [extracellular]
   Genes: ABCB11 or ABCC3
   Evidence: PMID 17404808, 19498215

4027. MAR10118
   2 Na+ [extracellular] + omega-muricholic acid [extracellular] -> 2 Na+ [cytosol] + omega-muricholic acid [cytosol]
   Genes: SLC10A1
   Evidence: PMID 17404808, 19498215

4028. MAR10103
   ATP [cytosol] + H2O [cytosol] + hyocholic acid [cytosol] -> ADP [cytosol] + H+ [cytosol] + Pi [cytosol] + hyocholic acid [extracellular]
   Genes: ABCB11 or ABCC3
   Evidence: PMID 17404808, 19498215

4029. MAR10119
   2 Na+ [extracellular] + hyocholic acid [extracellular] -> 2 Na+ [cytosol] + hyocholic acid [cytosol]
   Genes: SLC10A1
   Evidence: PMID 17404808, 19498215

4030. MAR10110
   ATP [cytosol] + H2O [cytosol] + dehydrocholic acid [cytosol] -> ADP [cytosol] + H+ [cytosol] + Pi [cytosol] + dehydrocholic acid [extracellular]
   Genes: ABCB11 or ABCC3
   Evidence: PMID 17404808, 19498215

4031. MAR10120
   2 Na+ [extracellular] + dehydrocholic acid [extracellular] -> 2 Na+ [cytosol] + dehydrocholic acid [cytosol]
   Genes: SLC10A1
   Evidence: PMID 17404808, 19498215

4032. MAR10125
   ATP [cytosol] + H2O [cytosol] + tauro-hyodeoxycholic acid [cytosol] -> ADP [cytosol] + H+ [cytosol] + Pi [cytosol] + tauro-hyodeoxycholic acid [extracellular]
   Genes: ABCB11 or ABCC3
   Evidence: PMID 17404808, 19498215

4033. MAR10127
   2 Na+ [extracellular] + tauro-hyodeoxycholic acid [extracellular] -> 2 Na+ [cytosol] + tauro-hyodeoxycholic acid [cytosol]
   Genes: SLC10A1
   Evidence: PMID 17404808, 19498215

Boundary reactions, extracellular, both ways: lathosterol.